Path2Models BMID000000140923: genome-scale metabolic model of Mycobacterium tuberculosis (strain ATCC 25177 / H37Ra)
Generated automatically from KEGG and MetaCyc with the SuBliMinaL Toolbox for the Path2Models project (PMID 24180668). The file also holds 2148 placeholder transport steps without genes, one for each metabolite, which are not listed.

The model has 2203 reactions, 4232 metabolites and 1669 genes. Metabolites by compartment: intracellular 2100, extracellular 2099, biomass 33.
The model assigns no subsystems; reactions are grouped by the KEGG pathway of their KEGG reaction, so a group may be only a fragment of its pathway. Arrows are two-way because the pipeline did not curate directions.

Subsystems (reactions, genes):
- Reactions with no subsystem: 991, 633
- Purine metabolism: 80, 115
- Porphyrin and chlorophyll metabolism: 54, 53
- Arginine and proline metabolism: 49, 80
- Fatty acid biosynthesis: 48, 52
- Pyrimidine metabolism: 48, 69
- Glycolysis / Gluconeogenesis: 43, 75
- Pyruvate metabolism: 43, 83
- Cysteine and methionine metabolism: 37, 50
- Fatty acid degradation: 34, 73
- Methane metabolism: 33, 62
- Carbon fixation pathways in prokaryotes: 32, 102
- Glycine, serine and threonine metabolism: 30, 57
- Alanine, aspartate and glutamate metabolism: 30, 53
- Phenylalanine, tyrosine and tryptophan biosynthesis: 29, 35
- Amino sugar and nucleotide sugar metabolism: 28, 48
- Starch and sucrose metabolism: 27, 36
- Glyoxylate and dicarboxylate metabolism: 27, 57
- Citrate cycle (TCA cycle): 26, 49
- Valine, leucine and isoleucine degradation: 26, 68
- Tyrosine metabolism: 26, 42
- One carbon pool by folate: 25, 25
- Aminoacyl-tRNA biosynthesis: 25, 48
- Butanoate metabolism: 24, 84
- Valine, leucine and isoleucine biosynthesis: 24, 25
- Pentose phosphate pathway: 23, 36
- Folate biosynthesis: 23, 28
- Nicotinate and nicotinamide metabolism: 23, 30
- Propanoate metabolism: 22, 62
- Glycerophospholipid metabolism: 22, 41
- Carbon fixation in photosynthetic organisms: 20, 29
- Fatty acid elongation: 20, 45
- Terpenoid backbone biosynthesis: 20, 44
- Pantothenate and CoA biosynthesis: 20, 36
- Limonene and pinene degradation: 19, 57
- Phenylalanine metabolism: 18, 52
- Benzoate degradation: 17, 59
- Aminobenzoate degradation: 17, 69
- Glutathione metabolism: 16, 24
- Sulfur metabolism: 16, 30
- Nitrogen metabolism: 16, 35
- Lysine biosynthesis: 16, 23
- Peptidoglycan biosynthesis: 16, 21
- Vitamin B6 metabolism: 16, 9
- Galactose metabolism: 15, 20
- Tryptophan metabolism: 15, 59
- Fructose and mannose metabolism: 14, 25
- Biosynthesis of unsaturated fatty acids: 14, 13
- Ubiquinone and other terpenoid-quinone biosynthesis: 14, 15
- Histidine metabolism: 13, 45
- Chlorocyclohexane and chlorobenzene degradation: 13, 9
- Steroid degradation: 13, 20
- beta-Alanine metabolism: 12, 47
- Riboflavin metabolism: 12, 14
- Biotin metabolism: 12, 16
- Selenocompound metabolism: 11, 12
- Thiamine metabolism: 11, 14
- Cyanoamino acid metabolism: 10, 13
- Inositol phosphate metabolism: 9, 15
- Chloroalkane and chloroalkene degradation: 9, 15
- Lysine degradation: 8, 51
- Taurine and hypotaurine metabolism: 8, 14
- Streptomycin biosynthesis: 8, 17
- Glycerolipid metabolism: 7, 16
- Lipopolysaccharide biosynthesis: 7, 7
- alpha-Linolenic acid metabolism: 7, 26
- D-Glutamine and D-glutamate metabolism: 6, 19
- Bisphenol degradation: 6, 24
- Steroid hormone biosynthesis: 6, 3
- Pentose and glucuronate interconversions: 5, 11
- Ascorbate and aldarate metabolism: 5, 7
- C5-Branched dibasic acid metabolism: 5, 13
- Xylene degradation: 5, 12
- Styrene degradation: 5, 12
- Caprolactam degradation: 5, 32
- Polycyclic aromatic hydrocarbon degradation: 5, 37
- Phenylpropanoid biosynthesis: 5, 2
- Geraniol degradation: 4, 44
- Dioxin degradation: 4, 12
- Tropane, piperidine and pyridine alkaloid biosynthesis: 4, 4
- Polyketide sugar unit biosynthesis: 4, 11
- Toluene degradation: 4, 6
- Lipoic acid metabolism: 4, 2
- Glucosinolate biosynthesis: 3, 3
- Isoquinoline alkaloid biosynthesis: 3, 3
- D-Arginine and D-ornithine metabolism: 3, 1
- Ether lipid metabolism: 3, 6
- Naphthalene degradation: 3, 7
- Carotenoid biosynthesis: 3, 2
- Primary bile acid biosynthesis: 3, 2
- Retinol metabolism: 3, 7
- Puromycin biosynthesis: 3, 0
- Synthesis and degradation of ketone bodies: 2, 12
- Steroid biosynthesis: 2, 1
- Biosynthesis of siderophore group nonribosomal peptides: 2, 3
- Penicillin and cephalosporin biosynthesis: 2, 2
- Novobiocin biosynthesis: 2, 4
- Fluorobenzoate degradation: 2, 2
- D-Alanine metabolism: 2, 4
- Nitrotoluene degradation: 2, 4
- Linoleic acid metabolism: 2, 8
- Atrazine degradation: 1, 6
- Betalain biosynthesis: 1, 1
- Benzoxazinoid biosynthesis: 1, 3
- Butirosin and neomycin biosynthesis: 1, 1
- Biosynthesis of vancomycin group antibiotics: 1, 5
- Tetracycline biosynthesis: 1, 3
- Aflatoxin biosynthesis: 1, 3
- Arachidonic acid metabolism: 1, 2
- Zeatin biosynthesis: 1, 1
- Caffeine metabolism: 1, 1
- DDT degradation: 1, 1
- Stilbenoid, diarylheptanoid and gingerol biosynthesis: 1, 18
- Biosynthesis of ansamycins: 1, 1
- Ethylbenzene degradation: 1, 5
- Sphingolipid metabolism: 1, 1
- Sesquiterpenoid and triterpenoid biosynthesis: 1, 0
- Insect hormone biosynthesis: 1, 0
- Brassinosteroid biosynthesis: 1, 1

Biomass reaction BIOMASS_REACTION: glycine + L-tyrosine zwitterion + L-aspartate(1-) + L-lysinium(1+) + L-threonine zwitterion + L-isoleucine zwitterion + L-leucine zwitterion + L-valine zwitterion + L-argininium(1+) + L-asparagine zwitterion + glutamate(1-) + L-glutamine zwitterion + L-proline + L-histidine zwitterion + L-alanine zwitterion + L-serine + L-cysteine zwitterion + L-methionine zwitterion + L-phenylalanine + L-tryptophan zwitterion + AMP + GMP(3-) + CMP + UMP(2-) + dAMP + dGMP(2-) + dCMP(2-) + dTMP + glycogen + ATP => ADP + phosphate + biomass